One subsystem of finalModels (diCenzo-GC/S_meliloti_pSymA_swapping), a genome-scale metabolic model of an organism or community that the file does not name: 7 reactions and 12 genes.
The model file names no subsystems; reactions are grouped by the subsystem or pathway that their identifiers have in BiGG, VMH, KEGG or MetaCyc, so a group may be only a fragment of its pathway.

1. Protocatechuate:oxygen 3,4-oxidoreductase (decyclizing), EC 1.13.11.3
   O2 + Protocatechuate -> 2 H+ + 3-Carboxy-cis,cis-muconate  (cytosol)
   Genes: Annotated_BL225C.CDS.13453 and Annotated_BL225C.CDS.13454

2. 2-Carboxy-2,5-dihydro-5-oxofuran-2-acetate lyase (decyclizing), EC 5.5.1.2
   4-Carboxymuconolactone <-> H+ + 3-Carboxy-cis,cis-muconate  (cytosol)
   Genes: Annotated_BL225C.CDS.13455

3. (S)-3-Hydroxybutanoyl-CoA:NADP+ oxidoreductase, EC 1.1.1.157
   NADP + (S)-3-Hydroxybutyryl-CoA <-> NADPH + H+ + Acetoacetyl-CoA  (cytosol)
   Genes: Annotated_BL225C.CDS.9608

4. 4-Carboxymuconolactone carboxy-lyase, EC 4.1.1.44
   H+ + 4-Carboxymuconolactone -> CO2 + 3-oxoadipate-enol-lactone  (cytosol)
   Genes: Annotated_BL225C.CDS.13452 or (Annotated_BL225C.CDS.11243)

5. 4-Carboxymethylbut-3-en-4-olide enol-lactonohydrolase, EC 3.1.1.24
   H2O + 3-oxoadipate-enol-lactone -> H+ + 3-Oxoadipate  (cytosol)
   Genes: Annotated_BL225C.CDS.13451

6. Succinyl-CoA:3-oxoadipate CoA-transferase, EC 2.8.3.6
   Succinyl-CoA + 3-Oxoadipate <-> Succinate + 3-Oxoadipyl-CoA  (cytosol)
   Genes: Annotated_BL225C.CDS.13443 and Annotated_BL225C.CDS.13442

7. 4-oxalocrotonate tautomerase, EC 5.3.2.-, 5.3.2.6
   2-Hydroxymuconate -> 4-Oxalocrotonate  (cytosol)
   Genes: Annotated_BL225C.CDS.13171 or (Annotated_BL225C.CDS.11310 or Annotated_BL225C.CDS.4523)

Subsystem: Benzoate degradation